One subsystem of RA11 (SystemsBioinformatics/pub-data), a genome-scale metabolic model of Pseudomonas putida KT2440: 3 reactions and 5 genes.

1. (S)-3-hydroxybutyryl-CoA dehydrogenase;hydroxybutyryl-coA dehydrogenase;(S)-3-hydroxybutanoyl-CoA dehydrogeanse, EC 1.1.1.35
   NAD+ + (S)-3-hydroxybutanoyl-CoA <-> acetoacetyl-CoA + NADH + H+  (system)
   Genes: PP_3755

2. acetyl-CoA acetyltransferase;acetyl-CoA C-acetyltransferase;acetoacetyl-CoA beta-ketothiolase;acetoacetyl-CoA thiolase, EC 2.3.1.9
   2 acetyl-CoA <-> acetoacetyl-CoA + CoA  (system)
   Genes: PP_2215 or PP_3754 or PP_4636

3. (S)-3-hydroxybutanoyl-CoA hydro-lyase (crotonoyl-CoA-forming);3-hydroxybutyryl-CoA dehydratase;crotonase;(S)-3-hydroxybutanoyl-CoA hydratase;crotonyl-CoA hydratase, EC 4.2.1.150
   (S)-3-hydroxybutanoyl-CoA <-> crotonyl-CoA + H2O  (system)
   Genes: PP_3732

Subsystem: pyruvate fermentation to butanol II (engineered)